Transport in an organism or community that the file does not name (part 40 of 103)
Subsystem of modelKMX_Insulin (edkerk/pcSecYeastSpecies), a genome-scale metabolic model of an organism or community that the file does not name. It holds 21468 reactions and 269 genes.
The model file names no subsystems; reactions are grouped by the subsystem or pathway that their identifiers have in BiGG, VMH, KEGG or MetaCyc, so a group may be only a fragment of its pathway.

reaction | equation | compartment | EC | gene rule | PMID
r_0924_2_rvs_complex_formation | KLMA_30461_folding [endoplasmic reticulum] → r 0924 2 rvs complex [cytoplasm] | several | - | - | -
r_0931_2_fwd_complex_formation | KLMA 20484 folding [mitochondrion] → r 0931 2 fwd complex [cytoplasm] | several | - | - | -
r_0931_2_rvs_complex_formation | KLMA 20484 folding [mitochondrion] → r 0931 2 rvs complex [cytoplasm] | several | - | - | -
r_0953_2_complex_formation | KLMA 10640 folding [peroxisome] → r 0953 2 complex [cytoplasm] | several | - | - | -
r_0963_2_complex_formation | KLMA 30679 folding [mitochondrion] → r 0963 2 complex [cytoplasm] | several | - | - | -
r_0965_2_complex_formation | KLMA 10640 folding [peroxisome] → r 0965 2 complex [cytoplasm] | several | - | - | -
r_0967_2_complex_formation | KLMA 30679 folding [mitochondrion] → r 0967 2 complex [cytoplasm] | several | - | - | -
r_0970_1_complex_formation | KLMA 30105 folding [mitochondrion] → r 0970 1 complex [cytoplasm] | several | - | - | -
r_0970_2_complex_formation | KLMA 30148 folding [mitochondrion] → r 0970 2 complex [cytoplasm] | several | - | - | -
r_0971_complex_formation | KLMA_50578_folding [endoplasmic reticulum] → r 0971 complex [cytoplasm] | several | - | - | -
r_0972_complex_formation | KLMA 10804 folding [mitochondrion] → r 0972 complex [cytoplasm] | several | - | - | -
r_0985_fwd_complex_formation | KLMA 50095 folding [mitochondrion] → r 0985 fwd complex [cytoplasm] | several | - | - | -
r_0985_rvs_complex_formation | KLMA 50095 folding [mitochondrion] → r 0985 rvs complex [cytoplasm] | several | - | - | -
r_0986_fwd_complex_formation | KLMA 50581 folding [mitochondrion] → r 0986 fwd complex [cytoplasm] | several | - | - | -
r_0986_rvs_complex_formation | KLMA 50581 folding [mitochondrion] → r 0986 rvs complex [cytoplasm] | several | - | - | -
r_0987_fwd_complex_formation | KLMA 50581 folding [mitochondrion] → r 0987 fwd complex [cytoplasm] | several | - | - | -
r_0987_rvs_complex_formation | KLMA 50581 folding [mitochondrion] → r 0987 rvs complex [cytoplasm] | several | - | - | -
r_0996_complex_formation | KLMA_70377_folding [endoplasmic reticulum] → r 0996 complex [cytoplasm] | several | - | - | -
r_1002_complex_formation | KLMA 20043 folding [mitochondrion] → r 1002 complex [cytoplasm] | several | - | - | -
r_1003_complex_formation | KLMA 20043 folding [mitochondrion] → r 1003 complex [cytoplasm] | several | - | - | -
r_1008_2_complex_formation | KLMA 70359 folding [mitochondrion] → r 1008 2 complex [cytoplasm] | several | - | - | -
r_1009_2_complex_formation | KLMA 70359 folding [mitochondrion] → r 1009 2 complex [cytoplasm] | several | - | - | -
r_1011_2_fwd_complex_formation | KLMA 70359 folding [mitochondrion] → r 1011 2 fwd complex [cytoplasm] | several | - | - | -
r_1011_2_rvs_complex_formation | KLMA 70359 folding [mitochondrion] → r 1011 2 rvs complex [cytoplasm] | several | - | - | -
r_1012_2_fwd_complex_formation | KLMA 70359 folding [mitochondrion] → r 1012 2 fwd complex [cytoplasm] | several | - | - | -
r_1012_2_rvs_complex_formation | KLMA 70359 folding [mitochondrion] → r 1012 2 rvs complex [cytoplasm] | several | - | - | -
r_1013_2_fwd_complex_formation | KLMA 70359 folding [mitochondrion] → r 1013 2 fwd complex [cytoplasm] | several | - | - | -
r_1013_2_rvs_complex_formation | KLMA 70359 folding [mitochondrion] → r 1013 2 rvs complex [cytoplasm] | several | - | - | -
r_1014_2_fwd_complex_formation | KLMA 70359 folding [mitochondrion] → r 1014 2 fwd complex [cytoplasm] | several | - | - | -
r_1014_2_rvs_complex_formation | KLMA 70359 folding [mitochondrion] → r 1014 2 rvs complex [cytoplasm] | several | - | - | -
r_1017_complex_formation | KLMA 50231 folding [mitochondrion] → r 1017 complex [cytoplasm] | several | - | - | -
r_1021_4_fwd_complex_formation | KLMA 20158 folding [mitochondrion] → r 1021 4 fwd complex [cytoplasm] | several | - | - | -
r_1021_4_rvs_complex_formation | KLMA 20158 folding [mitochondrion] → r 1021 4 rvs complex [cytoplasm] | several | - | - | -
r_1021_5_fwd_complex_formation | KLMA 20005 folding [mitochondrion] → r 1021 5 fwd complex [cytoplasm] | several | - | - | -
r_1021_5_rvs_complex_formation | KLMA 20005 folding [mitochondrion] → r 1021 5 rvs complex [cytoplasm] | several | - | - | -
r_1021_7_fwd_complex_formation | KLMA 40624 folding [mitochondrion] → r 1021 7 fwd complex [cytoplasm] | several | - | - | -
r_1021_7_rvs_complex_formation | KLMA 40624 folding [mitochondrion] → r 1021 7 rvs complex [cytoplasm] | several | - | - | -
r_1028_complex_formation | KLMA_40178_folding [mitochondrial membrane] → r 1028 complex [cytoplasm] | several | - | - | -
r_1037_2_complex_formation | KLMA 20351 folding [mitochondrion] → r 1037 2 complex [cytoplasm] | several | - | - | -
r_1038_1_fwd_complex_formation | KLMA 10429 folding [mitochondrion] → r 1038 1 fwd complex [cytoplasm] | several | - | - | -
r_1038_1_rvs_complex_formation | KLMA 10429 folding [mitochondrion] → r 1038 1 rvs complex [cytoplasm] | several | - | - | -
r_1038_2_fwd_complex_formation | KLMA 10695 folding [mitochondrion] → r 1038 2 fwd complex [cytoplasm] | several | - | - | -
r_1038_2_rvs_complex_formation | KLMA 10695 folding [mitochondrion] → r 1038 2 rvs complex [cytoplasm] | several | - | - | -
r_1038_3_fwd_complex_formation | KLMA 10279 folding [mitochondrion] → r 1038 3 fwd complex [cytoplasm] | several | - | - | -
r_1038_3_rvs_complex_formation | KLMA 10279 folding [mitochondrion] → r 1038 3 rvs complex [cytoplasm] | several | - | - | -
r_1039_1_fwd_complex_formation | KLMA 10429 folding [mitochondrion] → r 1039 1 fwd complex [cytoplasm] | several | - | - | -
r_1039_1_rvs_complex_formation | KLMA 10429 folding [mitochondrion] → r 1039 1 rvs complex [cytoplasm] | several | - | - | -
r_1039_2_fwd_complex_formation | KLMA 10695 folding [mitochondrion] → r 1039 2 fwd complex [cytoplasm] | several | - | - | -
r_1039_2_rvs_complex_formation | KLMA 10695 folding [mitochondrion] → r 1039 2 rvs complex [cytoplasm] | several | - | - | -
r_1039_3_fwd_complex_formation | KLMA 10279 folding [mitochondrion] → r 1039 3 fwd complex [cytoplasm] | several | - | - | -
r_1039_3_rvs_complex_formation | KLMA 10279 folding [mitochondrion] → r 1039 3 rvs complex [cytoplasm] | several | - | - | -
r_1040_2_fwd_complex_formation | KLMA 40083 folding [peroxisome] → r 1040 2 fwd complex [cytoplasm] | several | - | - | -
r_1040_2_rvs_complex_formation | KLMA 40083 folding [peroxisome] → r 1040 2 rvs complex [cytoplasm] | several | - | - | -
r_1041_complex_formation | KLMA_10125_folding [mitochondrial membrane] → r 1041 complex [cytoplasm] | several | - | - | -
r_1042_complex_formation | KLMA_20608_folding [mitochondrial membrane] → r 1042 complex [cytoplasm] | several | - | - | -
r_1043_complex_formation | KLMA_20244_folding [mitochondrial membrane] → r 1043 complex [cytoplasm] | several | - | - | -
r_1044_complex_formation | KLMA_20244_folding [mitochondrial membrane] → r 1044 complex [cytoplasm] | several | - | - | -
r_1045_complex_formation | KLMA_20244_folding [mitochondrial membrane] → r 1045 complex [cytoplasm] | several | - | - | -
r_1046_fwd_complex_formation | KLMA_10163_folding [mitochondrial membrane] → r 1046 fwd complex [cytoplasm] | several | - | - | -
r_1046_rvs_complex_formation | KLMA_10163_folding [mitochondrial membrane] → r 1046 rvs complex [cytoplasm] | several | - | - | -
r_1047_complex_formation | KLMA_10163_folding [mitochondrial membrane] → r 1047 complex [cytoplasm] | several | - | - | -
r_1048_complex_formation | KLMA_10125_folding [mitochondrial membrane] → r 1048 complex [cytoplasm] | several | - | - | -
r_1049_complex_formation | KLMA_10581_folding [mitochondrial membrane] → r 1049 complex [cytoplasm] | several | - | - | -
r_1050_complex_formation | KLMA_20608_folding [mitochondrial membrane] → r 1050 complex [cytoplasm] | several | - | - | -
r_1051_complex_formation | KLMA_10163_folding [mitochondrial membrane] → r 1051 complex [cytoplasm] | several | - | - | -
r_1052_complex_formation | KLMA 60114 folding [nucleus] → r 1052 complex [cytoplasm] | several | - | - | -
r_1053_complex_formation | KLMA 60114 folding [nucleus] → r 1053 complex [cytoplasm] | several | - | - | -
r_1062_fwd_complex_formation | KLMA_60506_folding [endoplasmic reticulum] → r 1062 fwd complex [cytoplasm] | several | - | - | -
r_1062_rvs_complex_formation | KLMA_60506_folding [endoplasmic reticulum] → r 1062 rvs complex [cytoplasm] | several | - | - | -
r_1065_fwd_complex_formation | KLMA 70426 folding [peroxisome] → r 1065 fwd complex [cytoplasm] | several | - | - | -
r_1065_rvs_complex_formation | KLMA 70426 folding [peroxisome] → r 1065 rvs complex [cytoplasm] | several | - | - | -
r_1066_fwd_complex_formation | KLMA 70426 folding [peroxisome] → r 1066 fwd complex [cytoplasm] | several | - | - | -
r_1066_rvs_complex_formation | KLMA 70426 folding [peroxisome] → r 1066 rvs complex [cytoplasm] | several | - | - | -
r_1067_fwd_complex_formation | KLMA 70426 folding [peroxisome] → r 1067 fwd complex [cytoplasm] | several | - | - | -
r_1067_rvs_complex_formation | KLMA 70426 folding [peroxisome] → r 1067 rvs complex [cytoplasm] | several | - | - | -
r_1068_1_fwd_complex_formation | KLMA 70426 folding [peroxisome] → r 1068 1 fwd complex [cytoplasm] | several | - | - | -
r_1068_1_rvs_complex_formation | KLMA 70426 folding [peroxisome] → r 1068 1 rvs complex [cytoplasm] | several | - | - | -
r_1073_2_complex_formation | KLMA_70377_folding [endoplasmic reticulum] → r 1073 2 complex [cytoplasm] | several | - | - | -
r_1074_2_complex_formation | KLMA_70377_folding [endoplasmic reticulum] → r 1074 2 complex [cytoplasm] | several | - | - | -
r_1076_fwd_complex_formation | KLMA_10298_folding [endoplasmic reticulum] → r 1076 fwd complex [cytoplasm] | several | - | - | -
r_1076_rvs_complex_formation | KLMA_10298_folding [endoplasmic reticulum] → r 1076 rvs complex [cytoplasm] | several | - | - | -
r_1081_1_fwd_complex_formation | KLMA 70426 folding [peroxisome] → r 1081 1 fwd complex [cytoplasm] | several | - | - | -
r_1081_1_rvs_complex_formation | KLMA 70426 folding [peroxisome] → r 1081 1 rvs complex [cytoplasm] | several | - | - | -
r_1083_1_fwd_complex_formation | KLMA 20673 folding [nucleus] → r 1083 1 fwd complex [cytoplasm] | several | - | - | -
r_1083_1_rvs_complex_formation | KLMA 20673 folding [nucleus] → r 1083 1 rvs complex [cytoplasm] | several | - | - | -
r_1083_2_fwd_complex_formation | KLMA 50012 folding [mitochondrion] → r 1083 2 fwd complex [cytoplasm] | several | - | - | -
r_1083_2_rvs_complex_formation | KLMA 50012 folding [mitochondrion] → r 1083 2 rvs complex [cytoplasm] | several | - | - | -
r_1083_3_fwd_complex_formation | KLMA 40404 folding [mitochondrion] → r 1083 3 fwd complex [cytoplasm] | several | - | - | -
r_1083_3_rvs_complex_formation | KLMA 40404 folding [mitochondrion] → r 1083 3 rvs complex [cytoplasm] | several | - | - | -
r_1084_4_fwd_complex_formation | KLMA 20158 folding [mitochondrion] → r 1084 4 fwd complex [cytoplasm] | several | - | - | -
r_1084_4_rvs_complex_formation | KLMA 20158 folding [mitochondrion] → r 1084 4 rvs complex [cytoplasm] | several | - | - | -
r_1085_1_fwd_complex_formation | KLMA 70426 folding [peroxisome] → r 1085 1 fwd complex [cytoplasm] | several | - | - | -
r_1085_1_rvs_complex_formation | KLMA 70426 folding [peroxisome] → r 1085 1 rvs complex [cytoplasm] | several | - | - | -
r_1086_fwd_complex_formation | KLMA 70426 folding [peroxisome] → r 1086 fwd complex [cytoplasm] | several | - | - | -
r_1086_rvs_complex_formation | KLMA 70426 folding [peroxisome] → r 1086 rvs complex [cytoplasm] | several | - | - | -
r_1087_fwd_complex_formation | KLMA_30421_folding [endoplasmic reticulum] → r 1087 fwd complex [cytoplasm] | several | - | - | -
r_1087_rvs_complex_formation | KLMA_30421_folding [endoplasmic reticulum] → r 1087 rvs complex [cytoplasm] | several | - | - | -
r_1088_fwd_complex_formation | KLMA_30421_folding [endoplasmic reticulum] → r 1088 fwd complex [cytoplasm] | several | - | - | -
r_1088_rvs_complex_formation | KLMA_30421_folding [endoplasmic reticulum] → r 1088 rvs complex [cytoplasm] | several | - | - | -
r_1091_1_fwd_complex_formation | KLMA 20673 folding [nucleus] → r 1091 1 fwd complex [cytoplasm] | several | - | - | -
r_1091_1_rvs_complex_formation | KLMA 20673 folding [nucleus] → r 1091 1 rvs complex [cytoplasm] | several | - | - | -
r_1091_2_fwd_complex_formation | KLMA 50012 folding [mitochondrion] → r 1091 2 fwd complex [cytoplasm] | several | - | - | -
r_1091_2_rvs_complex_formation | KLMA 50012 folding [mitochondrion] → r 1091 2 rvs complex [cytoplasm] | several | - | - | -
r_1091_3_fwd_complex_formation | KLMA 40404 folding [mitochondrion] → r 1091 3 fwd complex [cytoplasm] | several | - | - | -
r_1091_3_rvs_complex_formation | KLMA 40404 folding [mitochondrion] → r 1091 3 rvs complex [cytoplasm] | several | - | - | -
r_1092_1_fwd_complex_formation | KLMA 20673 folding [nucleus] → r 1092 1 fwd complex [cytoplasm] | several | - | - | -
r_1092_1_rvs_complex_formation | KLMA 20673 folding [nucleus] → r 1092 1 rvs complex [cytoplasm] | several | - | - | -
r_1092_2_fwd_complex_formation | KLMA 50012 folding [mitochondrion] → r 1092 2 fwd complex [cytoplasm] | several | - | - | -
r_1092_2_rvs_complex_formation | KLMA 50012 folding [mitochondrion] → r 1092 2 rvs complex [cytoplasm] | several | - | - | -
r_1092_3_fwd_complex_formation | KLMA 40404 folding [mitochondrion] → r 1092 3 fwd complex [cytoplasm] | several | - | - | -
r_1092_3_rvs_complex_formation | KLMA 40404 folding [mitochondrion] → r 1092 3 rvs complex [cytoplasm] | several | - | - | -
r_1093_1_fwd_complex_formation | KLMA 20673 folding [nucleus] → r 1093 1 fwd complex [cytoplasm] | several | - | - | -
r_1093_1_rvs_complex_formation | KLMA 20673 folding [nucleus] → r 1093 1 rvs complex [cytoplasm] | several | - | - | -
r_1093_2_fwd_complex_formation | KLMA 50012 folding [mitochondrion] → r 1093 2 fwd complex [cytoplasm] | several | - | - | -
r_1093_2_rvs_complex_formation | KLMA 50012 folding [mitochondrion] → r 1093 2 rvs complex [cytoplasm] | several | - | - | -
r_1093_3_fwd_complex_formation | KLMA 40404 folding [mitochondrion] → r 1093 3 fwd complex [cytoplasm] | several | - | - | -
r_1093_3_rvs_complex_formation | KLMA 40404 folding [mitochondrion] → r 1093 3 rvs complex [cytoplasm] | several | - | - | -
r_1094_1_fwd_complex_formation | KLMA 20673 folding [nucleus] → r 1094 1 fwd complex [cytoplasm] | several | - | - | -
r_1094_1_rvs_complex_formation | KLMA 20673 folding [nucleus] → r 1094 1 rvs complex [cytoplasm] | several | - | - | -
r_1094_2_fwd_complex_formation | KLMA 50012 folding [mitochondrion] → r 1094 2 fwd complex [cytoplasm] | several | - | - | -
r_1094_2_rvs_complex_formation | KLMA 50012 folding [mitochondrion] → r 1094 2 rvs complex [cytoplasm] | several | - | - | -
r_1094_3_fwd_complex_formation | KLMA 40404 folding [mitochondrion] → r 1094 3 fwd complex [cytoplasm] | several | - | - | -
r_1094_3_rvs_complex_formation | KLMA 40404 folding [mitochondrion] → r 1094 3 rvs complex [cytoplasm] | several | - | - | -
r_1101_1_complex_formation | KLMA 10797 folding [mitochondrion] → r 1101 1 complex [cytoplasm] | several | - | - | -
r_1102_complex_formation | KLMA 50104 folding [mitochondrion] → r 1102 complex [cytoplasm] | several | - | - | -
r_1103_2_complex_formation | KLMA 10564 folding [mitochondrion] → r 1103 2 complex [cytoplasm] | several | - | - | -
r_1106_2_complex_formation | KLMA 60527 folding [mitochondrion] → r 1106 2 complex [cytoplasm] | several | - | - | -
r_1107_2_complex_formation | KLMA 30196 folding [mitochondrion] → r 1107 2 complex [cytoplasm] | several | - | - | -
r_1108_3_complex_formation | KLMA 70339 folding [mitochondrion] → r 1108 3 complex [cytoplasm] | several | - | - | -
r_1109_1_complex_formation | KLMA 80336 folding [mitochondrion] → r 1109 1 complex [cytoplasm] | several | - | - | -
r_1110_1_complex_formation | KLMA 20559 folding [mitochondrion] → r 1110 1 complex [cytoplasm] | several | - | - | -
r_1111_1_complex_formation | KLMA 10626 folding [mitochondrion] → r 1111 1 complex [cytoplasm] | several | - | - | -
r_1112_1_complex_formation | KLMA 10493 folding [mitochondrion] → r 1112 1 complex [cytoplasm] | several | - | - | -
r_1112_2_complex_formation | KLMA 80375 folding [mitochondrion] → r 1112 2 complex [cytoplasm] | several | - | - | -
r_1113_2_complex_formation | KLMA 10807 folding [mitochondrion] → r 1113 2 complex [cytoplasm] | several | - | - | -
r_1117_fwd_complex_formation | KLMA 70426 folding [peroxisome] → r 1117 fwd complex [cytoplasm] | several | - | - | -
r_1117_rvs_complex_formation | KLMA 70426 folding [peroxisome] → r 1117 rvs complex [cytoplasm] | several | - | - | -
r_1120_1_fwd_complex_formation | KLMA_30028_folding [endoplasmic reticulum] → r 1120 1 fwd complex [cytoplasm] | several | - | - | -
r_1120_1_rvs_complex_formation | KLMA_30028_folding [endoplasmic reticulum] → r 1120 1 rvs complex [cytoplasm] | several | - | - | -
r_1121_1_complex_formation | KLMA_30505_folding [endoplasmic reticulum] → r 1121 1 complex [cytoplasm] | several | - | - | -
r_1121_4_complex_formation | KLMA_60426_folding [endoplasmic reticulum] → r 1121 4 complex [cytoplasm] | several | - | - | -
r_1121_5_complex_formation | KLMA 10741 folding [nucleus] → r 1121 5 complex [cytoplasm] | several | - | - | -
r_1121_7_complex_formation | KLMA_10508_folding [endoplasmic reticulum] → r 1121 7 complex [cytoplasm] | several | - | - | -
r_1123_complex_formation | KLMA 40344 folding [nucleus] → r 1123 complex [cytoplasm] | several | - | - | -
r_1132_fwd_complex_formation | KLMA 10804 folding [mitochondrion] → r 1132 fwd complex [cytoplasm] | several | - | - | -
r_1132_rvs_complex_formation | KLMA 10804 folding [mitochondrion] → r 1132 rvs complex [cytoplasm] | several | - | - | -
r_1133_complex_formation | KLMA 40344 folding [nucleus] → r 1133 complex [cytoplasm] | several | - | - | -
r_1134_complex_formation | KLMA 40344 folding [nucleus] → r 1134 complex [cytoplasm] | several | - | - | -
r_1136_4_fwd_complex_formation | KLMA 20158 folding [mitochondrion] → r 1136 4 fwd complex [cytoplasm] | several | - | - | -
r_1136_4_rvs_complex_formation | KLMA 20158 folding [mitochondrion] → r 1136 4 rvs complex [cytoplasm] | several | - | - | -
r_1136_5_fwd_complex_formation | KLMA 20005 folding [mitochondrion] → r 1136 5 fwd complex [cytoplasm] | several | - | - | -
r_1136_5_rvs_complex_formation | KLMA 20005 folding [mitochondrion] → r 1136 5 rvs complex [cytoplasm] | several | - | - | -
r_1136_7_fwd_complex_formation | KLMA 40624 folding [mitochondrion] → r 1136 7 fwd complex [cytoplasm] | several | - | - | -
r_1136_7_rvs_complex_formation | KLMA 40624 folding [mitochondrion] → r 1136 7 rvs complex [cytoplasm] | several | - | - | -
r_1138_1_complex_formation | KLMA 30654 folding [mitochondrion] → r 1138 1 complex [cytoplasm] | several | - | - | -
r_1139_1_complex_formation | KLMA 30654 folding [mitochondrion] → r 1139 1 complex [cytoplasm] | several | - | - | -
r_1145_4_complex_formation | KLMA 20158 folding [mitochondrion] → r 1145 4 complex [cytoplasm] | several | - | - | -
r_1145_5_complex_formation | KLMA 20005 folding [mitochondrion] → r 1145 5 complex [cytoplasm] | several | - | - | -
r_1145_7_complex_formation | KLMA 40624 folding [mitochondrion] → r 1145 7 complex [cytoplasm] | several | - | - | -
r_1146_4_complex_formation | KLMA 20158 folding [mitochondrion] → r 1146 4 complex [cytoplasm] | several | - | - | -
r_1146_5_complex_formation | KLMA 20005 folding [mitochondrion] → r 1146 5 complex [cytoplasm] | several | - | - | -
r_1146_7_complex_formation | KLMA 40624 folding [mitochondrion] → r 1146 7 complex [cytoplasm] | several | - | - | -
r_1148_4_complex_formation | KLMA 20158 folding [mitochondrion] → r 1148 4 complex [cytoplasm] | several | - | - | -
r_1148_5_complex_formation | KLMA 20005 folding [mitochondrion] → r 1148 5 complex [cytoplasm] | several | - | - | -
r_1148_7_complex_formation | KLMA 40624 folding [mitochondrion] → r 1148 7 complex [cytoplasm] | several | - | - | -
r_1149_4_complex_formation | KLMA 20158 folding [mitochondrion] → r 1149 4 complex [cytoplasm] | several | - | - | -
r_1149_5_complex_formation | KLMA 20005 folding [mitochondrion] → r 1149 5 complex [cytoplasm] | several | - | - | -
r_1149_7_complex_formation | KLMA 40624 folding [mitochondrion] → r 1149 7 complex [cytoplasm] | several | - | - | -
r_1152_complex_formation | KLMA 50381 folding[Golgi] [Golgi] → r 1152 complex [cytoplasm] | several | - | - | -
r_1155_complex_formation | KLMA 60357 folding [mitochondrion] → r 1155 complex [cytoplasm] | several | - | - | -
r_1162_fwd_complex_formation | KLMA 70426 folding [peroxisome] → r 1162 fwd complex [cytoplasm] | several | - | - | -
r_1162_rvs_complex_formation | KLMA 70426 folding [peroxisome] → r 1162 rvs complex [cytoplasm] | several | - | - | -
r_1166_1_fwd_complex_formation | KLMA 10437 folding [peroxisome] → r 1166 1 fwd complex [cytoplasm] | several | - | - | -
r_1166_1_rvs_complex_formation | KLMA 10437 folding [peroxisome] → r 1166 1 rvs complex [cytoplasm] | several | - | - | -
r_1166_2_fwd_complex_formation | KLMA 20774 folding [peroxisome] → r 1166 2 fwd complex [cytoplasm] | several | - | - | -
r_1166_2_rvs_complex_formation | KLMA 20774 folding [peroxisome] → r 1166 2 rvs complex [cytoplasm] | several | - | - | -
r_1166_3_fwd_complex_formation | KLMA 30640 folding [peroxisome] → r 1166 3 fwd complex [cytoplasm] | several | - | - | -
r_1166_3_rvs_complex_formation | KLMA 30640 folding [peroxisome] → r 1166 3 rvs complex [cytoplasm] | several | - | - | -
r_1172_2_complex_formation | KLMA 20062 folding [mitochondrion] → r 1172 2 complex [cytoplasm] | several | - | - | -
r_1177_fwd_complex_formation | KLMA 50260 folding [mitochondrion] → r 1177 fwd complex [cytoplasm] | several | - | - | -
r_1177_rvs_complex_formation | KLMA 50260 folding [mitochondrion] → r 1177 rvs complex [cytoplasm] | several | - | - | -
r_1180_3_complex_formation | KLMA_70377_folding [endoplasmic reticulum] → r 1180 3 complex [cytoplasm] | several | - | - | -
r_1181_complex_formation | KLMA_30221_folding [endoplasmic reticulum] → r 1181 complex [cytoplasm] | several | - | - | -
r_1182_fwd_complex_formation | KLMA 30527 folding [mitochondrion] → r 1182 fwd complex [cytoplasm] | several | - | - | -
r_1182_rvs_complex_formation | KLMA 30527 folding [mitochondrion] → r 1182 rvs complex [cytoplasm] | several | - | - | -
r_1191_1_complex_formation | KLMA 10429 folding [mitochondrion] → r 1191 1 complex [cytoplasm] | several | - | - | -
r_1191_2_complex_formation | KLMA 10695 folding [mitochondrion] → r 1191 2 complex [cytoplasm] | several | - | - | -
r_1191_3_complex_formation | KLMA 10279 folding [mitochondrion] → r 1191 3 complex [cytoplasm] | several | - | - | -
r_1192_1_complex_formation | KLMA 10695 folding [mitochondrion] → r 1192 1 complex [cytoplasm] | several | - | - | -
r_1192_2_complex_formation | KLMA 10279 folding [mitochondrion] → r 1192 2 complex [cytoplasm] | several | - | - | -
r_1193_1_complex_formation | KLMA 10695 folding [mitochondrion] → r 1193 1 complex [cytoplasm] | several | - | - | -
r_1193_2_complex_formation | KLMA 10279 folding [mitochondrion] → r 1193 2 complex [cytoplasm] | several | - | - | -
r_1194_1_complex_formation | KLMA 10429 folding [mitochondrion] → r 1194 1 complex [cytoplasm] | several | - | - | -
r_1194_2_complex_formation | KLMA 10695 folding [mitochondrion] → r 1194 2 complex [cytoplasm] | several | - | - | -
r_1194_3_complex_formation | KLMA 10279 folding [mitochondrion] → r 1194 3 complex [cytoplasm] | several | - | - | -
r_1198_complex_formation | KLMA 60086 folding [peroxisome] → r 1198 complex [cytoplasm] | several | - | - | -
r_1199_complex_formation | KLMA 60086 folding [peroxisome] → r 1199 complex [cytoplasm] | several | - | - | -
r_1203_complex_formation | KLMA 20278 folding [mitochondrion] + KLMA 20172 folding [mitochondrion] → r 1203 complex [cytoplasm] | several | - | - | -
r_1204_complex_formation | KLMA 20278 folding [mitochondrion] + KLMA 20172 folding [mitochondrion] → r 1204 complex [cytoplasm] | several | - | - | -
r_1205_2_complex_formation | KLMA 40624 folding [mitochondrion] → r 1205 2 complex [cytoplasm] | several | - | - | -
r_1206_2_complex_formation | KLMA 40624 folding [mitochondrion] → r 1206 2 complex [cytoplasm] | several | - | - | -
r_1209_complex_formation | KLMA 30722 folding [mitochondrion] → r 1209 complex [cytoplasm] | several | - | - | -
r_1210_complex_formation | KLMA 30722 folding [mitochondrion] → r 1210 complex [cytoplasm] | several | - | - | -
r_1213_fwd_complex_formation | KLMA_20722_folding [endoplasmic reticulum] → r 1213 fwd complex [cytoplasm] | several | - | - | -
r_1213_rvs_complex_formation | KLMA_20722_folding [endoplasmic reticulum] → r 1213 rvs complex [cytoplasm] | several | - | - | -
r_1214_complex_formation | KLMA_30274_folding [endoplasmic reticulum] → r 1214 complex [cytoplasm] | several | - | - | -
r_1222_4_complex_formation | KLMA_10710_folding [endoplasmic reticulum] → r 1222 4 complex [cytoplasm] | several | - | - | -
r_1223_11_complex_formation | KLMA_10811_folding [endoplasmic reticulum] → r 1223 11 complex [cytoplasm] | several | - | - | -
r_1223_13_complex_formation | KLMA_50087_folding [endoplasmic reticulum] → r 1223 13 complex [cytoplasm] | several | - | - | -
r_1223_2_complex_formation | KLMA_30456_folding [endoplasmic reticulum] → r 1223 2 complex [cytoplasm] | several | - | - | -
r_1225_11_complex_formation | KLMA_10811_folding [endoplasmic reticulum] → r 1225 11 complex [cytoplasm] | several | - | - | -
r_1225_13_complex_formation | KLMA_50087_folding [endoplasmic reticulum] → r 1225 13 complex [cytoplasm] | several | - | - | -
r_1225_2_complex_formation | KLMA_30456_folding [endoplasmic reticulum] → r 1225 2 complex [cytoplasm] | several | - | - | -
r_1227_10_complex_formation | KLMA_10811_folding [endoplasmic reticulum] → r 1227 10 complex [cytoplasm] | several | - | - | -
r_1227_12_complex_formation | KLMA_50087_folding [endoplasmic reticulum] → r 1227 12 complex [cytoplasm] | several | - | - | -
r_1227_2_complex_formation | KLMA_30456_folding [endoplasmic reticulum] → r 1227 2 complex [cytoplasm] | several | - | - | -
r_1228_1_complex_formation | KLMA_10257_folding [endoplasmic reticulum] → r 1228 1 complex [cytoplasm] | several | - | - | -
r_1228_2_complex_formation | KLMA_70251_folding [endoplasmic reticulum] → r 1228 2 complex [cytoplasm] | several | - | - | -
r_1228_3_complex_formation | KLMA_40573_folding [endoplasmic reticulum] → r 1228 3 complex [cytoplasm] | several | - | - | -
r_1229_10_complex_formation | KLMA_10811_folding [endoplasmic reticulum] → r 1229 10 complex [cytoplasm] | several | - | - | -
r_1229_12_complex_formation | KLMA_50087_folding [endoplasmic reticulum] → r 1229 12 complex [cytoplasm] | several | - | - | -
r_1229_2_complex_formation | KLMA_30456_folding [endoplasmic reticulum] → r 1229 2 complex [cytoplasm] | several | - | - | -
r_1230_1_complex_formation | KLMA_10257_folding [endoplasmic reticulum] → r 1230 1 complex [cytoplasm] | several | - | - | -
r_1230_2_complex_formation | KLMA_70251_folding [endoplasmic reticulum] → r 1230 2 complex [cytoplasm] | several | - | - | -
r_1230_3_complex_formation | KLMA_40573_folding [endoplasmic reticulum] → r 1230 3 complex [cytoplasm] | several | - | - | -
r_1231_10_complex_formation | KLMA_10811_folding [endoplasmic reticulum] → r 1231 10 complex [cytoplasm] | several | - | - | -
r_1231_12_complex_formation | KLMA_50087_folding [endoplasmic reticulum] → r 1231 12 complex [cytoplasm] | several | - | - | -
r_1231_2_complex_formation | KLMA_30456_folding [endoplasmic reticulum] → r 1231 2 complex [cytoplasm] | several | - | - | -
r_1232_4_complex_formation | KLMA_10710_folding [endoplasmic reticulum] → r 1232 4 complex [cytoplasm] | several | - | - | -
r_1234_4_complex_formation | KLMA_10710_folding [endoplasmic reticulum] → r 1234 4 complex [cytoplasm] | several | - | - | -
r_1236_4_complex_formation | KLMA_10710_folding [endoplasmic reticulum] → r 1236 4 complex [cytoplasm] | several | - | - | -
r_1240_4_complex_formation | KLMA_10710_folding [endoplasmic reticulum] → r 1240 4 complex [cytoplasm] | several | - | - | -
r_1248_9_complex_formation | KLMA_10710_folding [endoplasmic reticulum] → r 1248 9 complex [cytoplasm] | several | - | - | -
r_1260_9_complex_formation | KLMA_10710_folding [endoplasmic reticulum] → r 1260 9 complex [cytoplasm] | several | - | - | -
r_1276_4_complex_formation | KLMA_10710_folding [endoplasmic reticulum] → r 1276 4 complex [cytoplasm] | several | - | - | -
r_1277_4_complex_formation | KLMA_10710_folding [endoplasmic reticulum] → r 1277 4 complex [cytoplasm] | several | - | - | -
r_1278_4_complex_formation | KLMA_10710_folding [endoplasmic reticulum] → r 1278 4 complex [cytoplasm] | several | - | - | -
r_1279_1_complex_formation | KLMA_10257_folding [endoplasmic reticulum] → r 1279 1 complex [cytoplasm] | several | - | - | -
r_1279_2_complex_formation | KLMA_70251_folding [endoplasmic reticulum] → r 1279 2 complex [cytoplasm] | several | - | - | -
r_1279_3_complex_formation | KLMA_40573_folding [endoplasmic reticulum] → r 1279 3 complex [cytoplasm] | several | - | - | -
r_1280_10_complex_formation | KLMA_10811_folding [endoplasmic reticulum] → r 1280 10 complex [cytoplasm] | several | - | - | -
r_1280_12_complex_formation | KLMA_50087_folding [endoplasmic reticulum] → r 1280 12 complex [cytoplasm] | several | - | - | -
r_1280_2_complex_formation | KLMA_30456_folding [endoplasmic reticulum] → r 1280 2 complex [cytoplasm] | several | - | - | -
r_1286_1_complex_formation | KLMA_10257_folding [endoplasmic reticulum] → r 1286 1 complex [cytoplasm] | several | - | - | -
r_1286_2_complex_formation | KLMA_70251_folding [endoplasmic reticulum] → r 1286 2 complex [cytoplasm] | several | - | - | -
r_1286_3_complex_formation | KLMA_40573_folding [endoplasmic reticulum] → r 1286 3 complex [cytoplasm] | several | - | - | -
r_1287_10_complex_formation | KLMA_10811_folding [endoplasmic reticulum] → r 1287 10 complex [cytoplasm] | several | - | - | -
r_1287_12_complex_formation | KLMA_50087_folding [endoplasmic reticulum] → r 1287 12 complex [cytoplasm] | several | - | - | -
r_1287_2_complex_formation | KLMA_30456_folding [endoplasmic reticulum] → r 1287 2 complex [cytoplasm] | several | - | - | -
r_1288_4_complex_formation | KLMA_10710_folding [endoplasmic reticulum] → r 1288 4 complex [cytoplasm] | several | - | - | -
r_1289_1_complex_formation | KLMA_10257_folding [endoplasmic reticulum] → r 1289 1 complex [cytoplasm] | several | - | - | -
r_1289_2_complex_formation | KLMA_70251_folding [endoplasmic reticulum] → r 1289 2 complex [cytoplasm] | several | - | - | -
r_1289_3_complex_formation | KLMA_40573_folding [endoplasmic reticulum] → r 1289 3 complex [cytoplasm] | several | - | - | -
r_1290_10_complex_formation | KLMA_10811_folding [endoplasmic reticulum] → r 1290 10 complex [cytoplasm] | several | - | - | -
r_1290_12_complex_formation | KLMA_50087_folding [endoplasmic reticulum] → r 1290 12 complex [cytoplasm] | several | - | - | -
r_1290_2_complex_formation | KLMA_30456_folding [endoplasmic reticulum] → r 1290 2 complex [cytoplasm] | several | - | - | -
r_1299_1_complex_formation | KLMA_10257_folding [endoplasmic reticulum] → r 1299 1 complex [cytoplasm] | several | - | - | -
r_1299_2_complex_formation | KLMA_70251_folding [endoplasmic reticulum] → r 1299 2 complex [cytoplasm] | several | - | - | -
r_1299_3_complex_formation | KLMA_40573_folding [endoplasmic reticulum] → r 1299 3 complex [cytoplasm] | several | - | - | -
r_1300_1_complex_formation | KLMA_30456_folding [endoplasmic reticulum] → r 1300 1 complex [cytoplasm] | several | - | - | -
r_1300_11_complex_formation | KLMA_50087_folding [endoplasmic reticulum] → r 1300 11 complex [cytoplasm] | several | - | - | -
r_1300_9_complex_formation | KLMA_10811_folding [endoplasmic reticulum] → r 1300 9 complex [cytoplasm] | several | - | - | -
r_1301_1_complex_formation | KLMA_10257_folding [endoplasmic reticulum] → r 1301 1 complex [cytoplasm] | several | - | - | -
r_1301_2_complex_formation | KLMA_70251_folding [endoplasmic reticulum] → r 1301 2 complex [cytoplasm] | several | - | - | -
r_1301_3_complex_formation | KLMA_40573_folding [endoplasmic reticulum] → r 1301 3 complex [cytoplasm] | several | - | - | -
r_1302_10_complex_formation | KLMA_10811_folding [endoplasmic reticulum] → r 1302 10 complex [cytoplasm] | several | - | - | -
r_1302_12_complex_formation | KLMA_50087_folding [endoplasmic reticulum] → r 1302 12 complex [cytoplasm] | several | - | - | -
r_1302_2_complex_formation | KLMA_30456_folding [endoplasmic reticulum] → r 1302 2 complex [cytoplasm] | several | - | - | -
r_1307_4_complex_formation | KLMA_10710_folding [endoplasmic reticulum] → r 1307 4 complex [cytoplasm] | several | - | - | -
r_1308_4_complex_formation | KLMA_10710_folding [endoplasmic reticulum] → r 1308 4 complex [cytoplasm] | several | - | - | -
r_1318_3_complex_formation | KLMA_10102_folding [vacuolar membrane] → r 1318 3 complex [cytoplasm] | several | - | - | -
r_1318_4_complex_formation | KLMA_70424_folding [vacuolar membrane] → r 1318 4 complex [cytoplasm] | several | - | - | -
r_1318_5_complex_formation | KLMA_80233_folding [vacuolar membrane] → r 1318 5 complex [cytoplasm] | several | - | - | -
r_1319_3_fwd_complex_formation | KLMA_10102_folding [vacuolar membrane] → r 1319 3 fwd complex [cytoplasm] | several | - | - | -
r_1319_3_rvs_complex_formation | KLMA_10102_folding [vacuolar membrane] → r 1319 3 rvs complex [cytoplasm] | several | - | - | -
r_1319_4_fwd_complex_formation | KLMA_70424_folding [vacuolar membrane] → r 1319 4 fwd complex [cytoplasm] | several | - | - | -
r_1319_4_rvs_complex_formation | KLMA_70424_folding [vacuolar membrane] → r 1319 4 rvs complex [cytoplasm] | several | - | - | -
r_1319_5_fwd_complex_formation | KLMA_80233_folding [vacuolar membrane] → r 1319 5 fwd complex [cytoplasm] | several | - | - | -
r_1319_5_rvs_complex_formation | KLMA_80233_folding [vacuolar membrane] → r 1319 5 rvs complex [cytoplasm] | several | - | - | -
r_1327_3_complex_formation | KLMA_10102_folding [vacuolar membrane] → r 1327 3 complex [cytoplasm] | several | - | - | -
r_1327_4_complex_formation | KLMA_70424_folding [vacuolar membrane] → r 1327 4 complex [cytoplasm] | several | - | - | -
r_1327_5_complex_formation | KLMA_80233_folding [vacuolar membrane] → r 1327 5 complex [cytoplasm] | several | - | - | -
r_1330_3_complex_formation | KLMA_10102_folding [vacuolar membrane] → r 1330 3 complex [cytoplasm] | several | - | - | -
r_1330_4_complex_formation | KLMA_70424_folding [vacuolar membrane] → r 1330 4 complex [cytoplasm] | several | - | - | -
r_1330_5_complex_formation | KLMA_80233_folding [vacuolar membrane] → r 1330 5 complex [cytoplasm] | several | - | - | -
r_1341_2_fwd_complex_formation | KLMA 60073 folding [vacuole] → r 1341 2 fwd complex [cytoplasm] | several | - | - | -
r_1341_2_rvs_complex_formation | KLMA 60073 folding [vacuole] → r 1341 2 rvs complex [cytoplasm] | several | - | - | -
r_1342_3_complex_formation | KLMA_10102_folding [vacuolar membrane] → r 1342 3 complex [cytoplasm] | several | - | - | -
r_1342_4_complex_formation | KLMA_70424_folding [vacuolar membrane] → r 1342 4 complex [cytoplasm] | several | - | - | -
r_1342_5_complex_formation | KLMA_80233_folding [vacuolar membrane] → r 1342 5 complex [cytoplasm] | several | - | - | -
r_1354_3_complex_formation | KLMA_10102_folding [vacuolar membrane] → r 1354 3 complex [cytoplasm] | several | - | - | -
r_1354_31_complex_formation | KLMA_60557_folding [vacuolar membrane] → r 1354 31 complex [cytoplasm] | several | - | - | -
r_1354_4_complex_formation | KLMA_70424_folding [vacuolar membrane] → r 1354 4 complex [cytoplasm] | several | - | - | -
r_1354_5_complex_formation | KLMA_80233_folding [vacuolar membrane] → r 1354 5 complex [cytoplasm] | several | - | - | -
r_1356_3_complex_formation | KLMA_10102_folding [vacuolar membrane] → r 1356 3 complex [cytoplasm] | several | - | - | -
r_1357_3_complex_formation | KLMA_20681_folding [vacuolar membrane] → r 1357 3 complex [cytoplasm] | several | - | - | -
r_1357_32_complex_formation | KLMA_60557_folding [vacuolar membrane] → r 1357 32 complex [cytoplasm] | several | - | - | -
r_1357_4_complex_formation | KLMA_10102_folding [vacuolar membrane] → r 1357 4 complex [cytoplasm] | several | - | - | -
r_1357_5_complex_formation | KLMA_70424_folding [vacuolar membrane] → r 1357 5 complex [cytoplasm] | several | - | - | -
r_1357_6_complex_formation | KLMA_80233_folding [vacuolar membrane] → r 1357 6 complex [cytoplasm] | several | - | - | -
r_1358_1_complex_formation | KLMA_10102_folding [vacuolar membrane] → r 1358 1 complex [cytoplasm] | several | - | - | -
r_1361_3_complex_formation | KLMA_10102_folding [vacuolar membrane] → r 1361 3 complex [cytoplasm] | several | - | - | -
r_1361_31_complex_formation | KLMA_60557_folding [vacuolar membrane] → r 1361 31 complex [cytoplasm] | several | - | - | -
r_1361_4_complex_formation | KLMA_70424_folding [vacuolar membrane] → r 1361 4 complex [cytoplasm] | several | - | - | -
r_1361_5_complex_formation | KLMA_80233_folding [vacuolar membrane] → r 1361 5 complex [cytoplasm] | several | - | - | -
r_1362_3_complex_formation | KLMA_10102_folding [vacuolar membrane] → r 1362 3 complex [cytoplasm] | several | - | - | -
r_1363_3_complex_formation | KLMA_20681_folding [vacuolar membrane] → r 1363 3 complex [cytoplasm] | several | - | - | -
r_1363_32_complex_formation | KLMA_60557_folding [vacuolar membrane] → r 1363 32 complex [cytoplasm] | several | - | - | -